One subsystem of MAGs_co_7478 (ParkinsonLab/ChickenGIT_modeling), a genome-scale metabolic model of an organism or community that the file does not name: 3 reactions and 2 genes.

1. ATP:GTP 3'-diphosphotransferase, EC 2.7.6.5
   ATP + GTP → 2 H+ + AMP + Guanosine 5'-triphosphate,3'-diphosphate  (cytosol)
   Genes: MAGs_co_7478_fna46_479_2488

2. GDP diphosphokinase, EC 2.7.6.5
   ATP + GDP → 2 H+ + AMP + Guanosine 3',5'-bis(diphosphate)  (cytosol)
   Genes: MAGs_co_7478_fna46_479_2488

3. guanosine-3',5'-bis(diphosphate) 3'-diphosphohydrolase, EC 3.1.7.2
   H2O + Guanosine 3',5'-bis(diphosphate) → PPi + GDP  (cytosol)
   Genes: MAGs_co_7478_fna46_392_2479

Subsystem: ppGpp biosynthesis